One subsystem of KBase model GCF_000007645.1, a genome-scale metabolic model of Staphylococcus epidermidis ATCC 12228: 11 reactions and 10 genes.
The model file names no subsystems; reactions are grouped by the subsystem or pathway that their identifiers have in BiGG, VMH, KEGG or MetaCyc, so a group may be only a fragment of its pathway.

- CoA + apo-ACP ⇌ Adenosine 3-5-bisphosphate + ACP in the cytosol. CoA:apo-[acyl-carrier-protein] pantetheinephosphotransferase (EC 2.7.8.-, 2.7.8.7), encoded by SE1675.
- ATP + PAN ⇌ ADP + H+ + 4-phosphopantothenate in the cytosol. ATP:pantothenate 4'-phosphotransferase (EC 2.7.1.33), encoded by SE1728.
- CTP + L-Cysteine + 4-phosphopantothenate → PPi + CMP + 2 H+ + (R)-4'-Phosphopantothenoyl-L-cysteine in the cytosol. (R)-4'-Phosphopantothenate:L-cysteine ligase (EC 6.3.2.5), encoded by SE0887.
- H+ + (R)-4'-Phosphopantothenoyl-L-cysteine → CO2 + Phosphopantetheine in the cytosol. N-[(R)-4'-Phosphopantothenoyl]-L-cysteine carboxy-lyase (EC 4.1.1.36), encoded by SE0887.
- ATP + Phosphopantetheine ⇌ PPi + Dephospho-CoA in the cytosol. ATP:pantetheine-4'-phosphate adenylyltransferase (EC 2.7.7.3), encoded by SE0824.
- ATP + Dephospho-CoA → ADP + CoA + H+ in the cytosol. ATP:dephospho-CoA 3'-phosphotransferase (EC 2.7.1.24), encoded by SE1365.
- ATP + L-Cysteine + 4-phosphopantothenate → PPi + AMP + 2 H+ + (R)-4'-Phosphopantothenoyl-L-cysteine in the cytosol. (R)-4'-Phosphopantothenate:L-cysteine ligase (EC 6.3.2.5, 6.3.2.51), encoded by SE0887.
- NADP + Pantoate ⇌ NADPH + H+ + 2-Dehydropantoate in the cytosol. (R)-Pantoate:NADP+ 2-oxidoreductase (EC 1.1.1.169), encoded by SE1657 or (SE2142 and SE2009).
- H2O + 3-Methyl-2-oxobutanoate + 5-10-Methylenetetrahydrofolate ⇌ Tetrahydrofolate + 2-Dehydropantoate in the cytosol. 5,10-Methylenetetrahydrofolate:3-methyl-2-oxobutanoate hydroxymethyltransferase (EC 2.1.2.11), encoded by SE2141.
- NADPH + H+ + ALCTT ⇌ NADP + 2,3-Dihydroxy-isovalerate in the cytosol. 2,3-Dihydroxy-3-methylbutanoate:NADP+ oxidoreductase (isomerizing) (EC 1.1.1.86), encoded by SE1657.
- 2,3-Dihydroxy-isovalerate → H2O + 3-Methyl-2-oxobutanoate in the cytosol. 2,3-Dihydroxy-3-methylbutanoate hydro-lyase (EC 4.2.1.9), encoded by SE1654.

Subsystem: Pantothenate and CoA biosynthesis